A KEGG organism pathway
Organism: Spirosoma sp. KCTC 42546 (Prokaryotes > Bacteria > Bacteroidota > Spirosoma)
Projected from a reference pathway through KEGG orthologs, so not all of it need apply to this organism.
Only part of this genome's gene assignments is listed here.

[Reactions]
  2-Oxo-2,3-dihydrofuran-5-acetate => 3-Oxoadipate. 2-Oxo-2,3-dihydrofuran-5-acetate + H2O <=> 3-Oxoadipate (R02991, EC 3.1.1.24). Catalysed by 3-oxoadipate enol-lactonase / 4-carboxymuconolactone decarboxylase: pcaD (EXU85_00820).
  3,4-Dihydroxybenzoate => 3-Carboxy-cis,cis-muconate. 3,4-Dihydroxybenzoate + Oxygen <=> 3-Carboxy-cis,cis-muconate (R01631, EC 1.13.11.3). Catalysed by protocatechuate 3,4-dioxygenase, alpha subunit: EXU85_00810; protocatechuate 3,4-dioxygenase, beta subunit: pcaH (EXU85_00805), EXU85_14575, EXU85_25420.
  3-Carboxy-cis,cis-muconate => 2-Carboxy-2,5-dihydro-5-oxofuran-2-acetate. 2-Carboxy-2,5-dihydro-5-oxofuran-2-acetate <=> 3-Carboxy-cis,cis-muconate (R03307, EC 5.5.1.2). Catalysed by 3-carboxy-cis,cis-muconate cycloisomerase: pcaB (EXU85_00815).
  2-Carboxy-2,5-dihydro-5-oxofuran-2-acetate => 2-Oxo-2,3-dihydrofuran-5-acetate. 2-Carboxy-2,5-dihydro-5-oxofuran-2-acetate <=> 2-Oxo-2,3-dihydrofuran-5-acetate + CO2 (R03470, EC 4.1.1.44). Catalysed by 4-carboxymuconolactone decarboxylase: EXU85_18460; 3-oxoadipate enol-lactonase / 4-carboxymuconolactone decarboxylase: pcaD.
  4-Hydroxybenzoate => 3,4-Dihydroxybenzoate. 4-Hydroxybenzoate + Oxygen + NADPH + H+ <=> 3,4-Dihydroxybenzoate + NADP+ + H2O (R01298, EC 1.14.13.2). Catalysed by p-hydroxybenzoate 3-monooxygenase: EXU85_00825.
  epsilon-Caprolactone => 6-Hydroxyhexanoic acid. epsilon-Caprolactone + H2O <=> 6-Hydroxyhexanoic acid (R03751, EC 3.1.1.17). Catalysed by gluconolactonase: EXU85_00350, EXU85_07790, EXU85_26400, EXU85_30380.

Name of this pathway: Degradation of aromatic compounds - Spirosoma sp. KCTC 42546
KEGG pathway spik01220
Class: Pathway map
